Results_151006_Anaerobic_0.25_iMM904_NADcorrected_1127_FTHFLm (tlawrence3/Tasmanian-Devil): Valine, leucine, and isoleucine metabolism
Organism: Saccharomyces cerevisiae S288C
17 reactions and 10 genes.
The model file names no subsystems; reactions are grouped by the subsystem or pathway that their identifiers have in BiGG, VMH, KEGG or MetaCyc, so a group may be only a fragment of its pathway.

reaction | equation | compartment | EC | gene rule | PMID
R_ACHBSm: 2 aceto 2 hydroxybutanoate synthase  mitochondrial | 2_Oxobutanoate + H + Pyruvate -> S 2 Aceto 2 hydroxybutanoate + CO2 | mitochondrion | 2.2.1.6 | ILV6 and ILV2 | -
R_KARA2im: Ketol acid reductoisomerase  2 Aceto 2 hydroxybutanoate   mitochondrial | S 2 Aceto 2 hydroxybutanoate + H + Nicotinamide adenine dinucleotide phosphate reduced -> R 2 3 Dihydroxy 3 methylpentanoate + NADP+ | mitochondrion | 1.1.1.86 | ILV5 | -
R_DHAD2m: Dihydroxy acid dehydratase  2 3 dihydroxy 3 methylpentanoate   mitochondrial | R 2 3 Dihydroxy 3 methylpentanoate -> S 3 Methyl 2 oxopentanoate + H2O | mitochondrion | 4.2.1.9 | ILV3 | -
R_ILETAm: Isoleucine transaminase  mitochondrial | 2_Oxoglutarate + L_Isoleucine <-> S 3 Methyl 2 oxopentanoate + L_Glutamate | mitochondrion | 2.6.1.42 | BAT1 | -
R_ACLSm: Acetolactate synthase  mitochondrial | H + 2 Pyruvate -> S 2 Acetolactate + CO2 | mitochondrion | 2.2.1.6 | ILV6 and ILV2 | -
R_KARA1im: Acetohydroxy acid isomeroreductase  mitochondrial | S 2 Acetolactate + H + Nicotinamide adenine dinucleotide phosphate reduced -> R 2 3 Dihydroxy 3 methylbutanoate + NADP+ | mitochondrion | 1.1.1.383, 1.1.1.86 | ILV5 | -
R_DHAD1m: Dihydroxy acid dehydratase  2 3 dihydroxy 3 methylbutanoate   mitochondrial | R 2 3 Dihydroxy 3 methylbutanoate -> 3 Methyl 2 oxobutanoate + H2O | mitochondrion | 4.2.1.9 | ILV3 | -
R_IPPSm: 2 isopropylmalate synthase  mitochondrial | 3 Methyl 2 oxobutanoate + Acetyl_CoA + H2O -> 3 Carboxy 3 hydroxy 4 methylpentanoate + Coenzyme_A + H | mitochondrion | 2.3.3.13 | LEU4 | -
R_ILETA: Isoleucine transaminase | 2_Oxoglutarate + L_Isoleucine <-> S 3 Methyl 2 oxopentanoate + L_Glutamate | cytosol | 2.6.1.42 | BAT2 | -
R_LEUTA: Leucine transaminase | 2_Oxoglutarate + L_Leucine <-> 4 Methyl 2 oxopentanoate + L_Glutamate | cytosol | 2.6.1.42, 2.6.1.6, 2.6.1.67 | BAT2 | -
R_VALTA: Valine transaminase | 2_Oxoglutarate + L_Valine <-> 3 Methyl 2 oxobutanoate + L_Glutamate | cytosol | 2.6.1.42, 2.6.1.6 | BAT2 | -
R_IPPS: 2-isopropylmalate synthase | 3 Methyl 2 oxobutanoate + Acetyl_CoA + H2O -> 3 Carboxy 3 hydroxy 4 methylpentanoate + Coenzyme_A + H | cytosol | 2.3.3.13 | LEU9 or LEU4 | -
R_IPPMIb: 2-isopropylmalate hydratase | 2_Isopropylmaleate + H2O <-> 3 Carboxy 3 hydroxy 4 methylpentanoate | cytosol | 4.2.1.33 | LEU1 | -
R_IPMD: 3-isopropylmalate dehydrogenase | 3 Carboxy 2 hydroxy 4 methylpentanoate + NAD+ -> 3 Carboxy 4 methyl 2 oxopentanoate + H + Nicotinamide adenine dinucleotide reduced | cytosol | 1.1.1.85 | LEU2 | -
R_OMCDC: 2-Oxo-4-methyl-3-carboxypentanoate decarboxylation | 3 Carboxy 4 methyl 2 oxopentanoate + H -> 4 Methyl 2 oxopentanoate + CO2 | cytosol | 1.1.1.85 | BAT2 | -
R_IPPMIa: 3-isopropylmalate dehydratase | 3 Carboxy 2 hydroxy 4 methylpentanoate <-> 2_Isopropylmaleate + H2O | cytosol | 4.2.1.33 | LEU1 | -
R_VALTAim: Valine transaminase  mitochondiral | 2_Oxoglutarate + L_Valine -> 3 Methyl 2 oxobutanoate + L_Glutamate | mitochondrion | 2.6.1.42, 2.6.1.6 | BAT1 | -

Genes: ILV6, ILV2, ILV3, BAT2, BAT1, LEU2, LEU1, LEU9, LEU4, ILV5